mandelate degradation I in an organism or community that the file does not name
Subsystem of Andres (Talon-Jost/SynCom), a genome-scale metabolic model of an organism or community that the file does not name. It holds 16 reactions and 27 genes.

reaction | equation | compartment | EC | gene rule | PMID
4-Hydroxybenzoylformate carboxy-lyase | H+ + 4-Hydroxybenzoylformate => CO2 + p-Hydroxybenzaldehyde | cytosol | 4.1.1.7 | gnl_DSMZ_unitig_0_quiver_consensus_4066153_4064570 | -
4-hydroxybenzaldehyde:NAD+ oxidoreductase | H2O + NAD + p-Hydroxybenzaldehyde <=> 2 H+ + NADH + 4-Hydroxybenzoate | cytosol | 1.2.1.28 | gnl_DSMZ_unitig_0_quiver_consensus_1266793_1265372 or gnl_DSMZ_unitig_0_quiver_consensus_1271596_1270181 or gnl_DSMZ_unitig_0_quiver_consensus_2336076_2337554 or gnl_DSMZ_unitig_0_quiver_consensus_240730_242166 or gnl_DSMZ_unitig_0_quiver_consensus_2675802_2677316 or gnl_DSMZ_unitig_0_quiver_consensus_3129301_3130752 or gnl_DSMZ_unitig_0_quiver_consensus_3474543_3475964 or gnl_DSMZ_unitig_0_quiver_consensus_3929091_3930542 or gnl_DSMZ_unitig_0_quiver_consensus_398718_397255 or gnl_DSMZ_unitig_0_quiver_consensus_4062040_4060589 or gnl_DSMZ_unitig_0_quiver_consensus_4098368_4096917 or gnl_DSMZ_unitig_0_quiver_consensus_4192422_4190947 or gnl_DSMZ_unitig_0_quiver_consensus_5575875_5574460 or gnl_DSMZ_unitig_0_quiver_consensus_5932829_5931387 or gnl_DSMZ_unitig_0_quiver_consensus_6231957_6233459 or gnl_DSMZ_unitig_0_quiver_consensus_6529508_6530965 or gnl_DSMZ_unitig_0_quiver_consensus_6859512_6858040 | -
4-Hydroxybenzaldehyde:NADP+ oxidoreductase | H2O + NADP + p-Hydroxybenzaldehyde <=> 2 H+ + NADPH + 4-Hydroxybenzoate | cytosol | 1.2.1.7 | gnl_DSMZ_unitig_0_quiver_consensus_6630116_6631471 | -
mandelate racemase | (S)-Mandelate <=> (R)-Mandelate | cytosol | 5.1.2.2 | - | -
(S)-4-Hydroxymandelate racemase | (S)-4-Hydroxymandelate <=> (R)-4-Hydroxymandelate | cytosol | 5.1.2.2 | - | -
p-Methylbenzaldehyde:NADP+ oxidoreductase | H2O + NADP + p-Tolualdehyde <=> 2 H+ + NADPH + Toluate | cytosol | 1.2.1.28 | gnl_DSMZ_unitig_0_quiver_consensus_1266793_1265372 or gnl_DSMZ_unitig_0_quiver_consensus_1271596_1270181 or gnl_DSMZ_unitig_0_quiver_consensus_2336076_2337554 or gnl_DSMZ_unitig_0_quiver_consensus_240730_242166 or gnl_DSMZ_unitig_0_quiver_consensus_2675802_2677316 or gnl_DSMZ_unitig_0_quiver_consensus_3129301_3130752 or gnl_DSMZ_unitig_0_quiver_consensus_3474543_3475964 or gnl_DSMZ_unitig_0_quiver_consensus_3929091_3930542 or gnl_DSMZ_unitig_0_quiver_consensus_398718_397255 or gnl_DSMZ_unitig_0_quiver_consensus_4062040_4060589 or gnl_DSMZ_unitig_0_quiver_consensus_4098368_4096917 or gnl_DSMZ_unitig_0_quiver_consensus_4192422_4190947 or gnl_DSMZ_unitig_0_quiver_consensus_5575875_5574460 or gnl_DSMZ_unitig_0_quiver_consensus_5932829_5931387 or gnl_DSMZ_unitig_0_quiver_consensus_6231957_6233459 or gnl_DSMZ_unitig_0_quiver_consensus_6529508_6530965 or gnl_DSMZ_unitig_0_quiver_consensus_6630116_6631471 or gnl_DSMZ_unitig_0_quiver_consensus_6859512_6858040 | -
Benzaldehyde dehydrogenase | H2O + NAD + p-Tolualdehyde <=> 2 H+ + NADH + Toluate | cytosol | 1.2.1.7 | gnl_DSMZ_unitig_0_quiver_consensus_6630116_6631471 | -
rxn03934 | H2O + NADP + o-Tolualdehyde <=> 2 H+ + NADPH + o-Toluate | cytosol | 1.2.1.28 | gnl_DSMZ_unitig_0_quiver_consensus_1266793_1265372 or gnl_DSMZ_unitig_0_quiver_consensus_1271596_1270181 or gnl_DSMZ_unitig_0_quiver_consensus_2336076_2337554 or gnl_DSMZ_unitig_0_quiver_consensus_240730_242166 or gnl_DSMZ_unitig_0_quiver_consensus_2675802_2677316 or gnl_DSMZ_unitig_0_quiver_consensus_3129301_3130752 or gnl_DSMZ_unitig_0_quiver_consensus_3474543_3475964 or gnl_DSMZ_unitig_0_quiver_consensus_3929091_3930542 or gnl_DSMZ_unitig_0_quiver_consensus_398718_397255 or gnl_DSMZ_unitig_0_quiver_consensus_4062040_4060589 or gnl_DSMZ_unitig_0_quiver_consensus_4098368_4096917 or gnl_DSMZ_unitig_0_quiver_consensus_4192422_4190947 or gnl_DSMZ_unitig_0_quiver_consensus_5575875_5574460 or gnl_DSMZ_unitig_0_quiver_consensus_5932829_5931387 or gnl_DSMZ_unitig_0_quiver_consensus_6231957_6233459 or gnl_DSMZ_unitig_0_quiver_consensus_6529508_6530965 or gnl_DSMZ_unitig_0_quiver_consensus_6630116_6631471 or gnl_DSMZ_unitig_0_quiver_consensus_6859512_6858040 | -
rxn03935 | H2O + NADP + m-Tolualdehyde <=> 2 H+ + NADPH + m-toluate | cytosol | 1.2.1.28 | gnl_DSMZ_unitig_0_quiver_consensus_1266793_1265372 or gnl_DSMZ_unitig_0_quiver_consensus_1271596_1270181 or gnl_DSMZ_unitig_0_quiver_consensus_2336076_2337554 or gnl_DSMZ_unitig_0_quiver_consensus_240730_242166 or gnl_DSMZ_unitig_0_quiver_consensus_2675802_2677316 or gnl_DSMZ_unitig_0_quiver_consensus_3129301_3130752 or gnl_DSMZ_unitig_0_quiver_consensus_3474543_3475964 or gnl_DSMZ_unitig_0_quiver_consensus_3929091_3930542 or gnl_DSMZ_unitig_0_quiver_consensus_398718_397255 or gnl_DSMZ_unitig_0_quiver_consensus_4062040_4060589 or gnl_DSMZ_unitig_0_quiver_consensus_4098368_4096917 or gnl_DSMZ_unitig_0_quiver_consensus_4192422_4190947 or gnl_DSMZ_unitig_0_quiver_consensus_5575875_5574460 or gnl_DSMZ_unitig_0_quiver_consensus_5932829_5931387 or gnl_DSMZ_unitig_0_quiver_consensus_6231957_6233459 or gnl_DSMZ_unitig_0_quiver_consensus_6529508_6530965 or gnl_DSMZ_unitig_0_quiver_consensus_6630116_6631471 or gnl_DSMZ_unitig_0_quiver_consensus_6859512_6858040 | -
Benzaldehyde dehydrogenase | H2O + NAD + m-Tolualdehyde <=> 2 H+ + NADH + m-toluate | cytosol | 1.2.1.7 | gnl_DSMZ_unitig_0_quiver_consensus_6630116_6631471 | -
(S)-2-hydroxy-2-phenylacetate:acceptor 2-oxidoreductase | H+ + FMN + (S)-Mandelate => Benzoylformate + FMNH2 | cytosol | 1.1.99.31 | gnl_DSMZ_unitig_0_quiver_consensus_4054990_4056117 | -
benzoylformate carboxy-lyase (benzaldehyde-forming) | H+ + Benzoylformate => CO2 + Benzaldehyde | cytosol | 4.1.1.7 | gnl_DSMZ_unitig_0_quiver_consensus_4066153_4064570 | -
Benzaldehyde:NAD+ oxidoreductase | H2O + NAD + Benzaldehyde <=> 2 H+ + NADH + Benzoate | cytosol | 1.2.1.28 | gnl_DSMZ_unitig_0_quiver_consensus_1266850_1265372 or gnl_DSMZ_unitig_0_quiver_consensus_1271596_1270181 or gnl_DSMZ_unitig_0_quiver_consensus_2336076_2337554 or gnl_DSMZ_unitig_0_quiver_consensus_240730_242166 or gnl_DSMZ_unitig_0_quiver_consensus_2675802_2677316 or gnl_DSMZ_unitig_0_quiver_consensus_3129301_3130752 or gnl_DSMZ_unitig_0_quiver_consensus_3474537_3475964 or gnl_DSMZ_unitig_0_quiver_consensus_3929091_3930542 or gnl_DSMZ_unitig_0_quiver_consensus_398703_397282 or gnl_DSMZ_unitig_0_quiver_consensus_4062040_4060589 or gnl_DSMZ_unitig_0_quiver_consensus_4098368_4096917 or gnl_DSMZ_unitig_0_quiver_consensus_4192410_4190962 or gnl_DSMZ_unitig_0_quiver_consensus_4339104_4340543 or gnl_DSMZ_unitig_0_quiver_consensus_5575893_5574448 or gnl_DSMZ_unitig_0_quiver_consensus_5932829_5931387 or gnl_DSMZ_unitig_0_quiver_consensus_6231957_6233459 or gnl_DSMZ_unitig_0_quiver_consensus_6529499_6530944 or gnl_DSMZ_unitig_0_quiver_consensus_6859512_6858040 | -
benzaldehyde:NADP+ oxidoreductase | H2O + NADP + Benzaldehyde <=> 2 H+ + NADPH + Benzoate | cytosol | 1.2.1.7 | gnl_DSMZ_unitig_0_quiver_consensus_6630116_6631471 | -
3-hydroxybenzaldehyde:NADP+ oxidoreductase | H2O + NADP + 3-Hydroxybenzaldehyde <=> 2 H+ + NADPH + 3-Hydroxybenzoate | cytosol | 1.2.1.7 | gnl_DSMZ_unitig_0_quiver_consensus_6630116_6631471 | -
3-hydroxybenzaldehyde:NAD+ oxidoreductase | H2O + NAD + 3-Hydroxybenzaldehyde <=> 2 H+ + NADH + 3-Hydroxybenzoate | cytosol | 1.2.1.28 | gnl_DSMZ_unitig_0_quiver_consensus_1266793_1265372 or gnl_DSMZ_unitig_0_quiver_consensus_1271596_1270181 or gnl_DSMZ_unitig_0_quiver_consensus_2336076_2337554 or gnl_DSMZ_unitig_0_quiver_consensus_240730_242166 or gnl_DSMZ_unitig_0_quiver_consensus_2675802_2677316 or gnl_DSMZ_unitig_0_quiver_consensus_3129301_3130752 or gnl_DSMZ_unitig_0_quiver_consensus_3474543_3475964 or gnl_DSMZ_unitig_0_quiver_consensus_3929091_3930542 or gnl_DSMZ_unitig_0_quiver_consensus_398718_397255 or gnl_DSMZ_unitig_0_quiver_consensus_4062040_4060589 or gnl_DSMZ_unitig_0_quiver_consensus_4098368_4096917 or gnl_DSMZ_unitig_0_quiver_consensus_4192422_4190947 or gnl_DSMZ_unitig_0_quiver_consensus_5575875_5574460 or gnl_DSMZ_unitig_0_quiver_consensus_5932829_5931387 or gnl_DSMZ_unitig_0_quiver_consensus_6231957_6233459 or gnl_DSMZ_unitig_0_quiver_consensus_6529508_6530965 or gnl_DSMZ_unitig_0_quiver_consensus_6859512_6858040 | -